One subsystem of AGORA2 Erysipelotrichaceae nov ERR2230108, a genome-scale metabolic model of Erysipelotrichaceae nov ERR2230108, version 2.01: 20 reactions and 14 genes.

1. (R)-2,3-Dihydroxy-3-methylpentanoate:NADP+ oxidoreductase, EC 1.1.1.86
   (R)-2,3-Dihydroxy-3-methylpentanoate + NADP+ <-> (R)-3-Hydroxy-3-methyl-2-oxopentanoate + H+ + NADPH  (cytosol)
   Genes: ERR2230108.contigs.RAST.CDS.2183 or ERR2230108.contigs.RAST.CDS.315 or ERR2230108.contigs.RAST.CDS.431 or ERR2230108.contigs.RAST.CDS.88

2. (S)-2-Aceto-2-hydroxybutanoate isomerase, EC 1.1.1.86, 5.4.99.3
   (S)-2-Aceto-2-hydroxybutanoate <-> (R)-3-Hydroxy-3-methyl-2-oxopentanoate  (cytosol)
   Genes: ERR2230108.contigs.RAST.CDS.315 or ERR2230108.contigs.RAST.CDS.431 or ERR2230108.contigs.RAST.CDS.88 or ERR2230108.contigs.RAST.CDS.2183

3. dihydroxy-acid dehydratase (2,3-dihydroxy-3-methylbutanoate), EC 4.2.1.9
   (R)-2,3-Dihydroxy-3-methylbutanoate -> 3-methyl-2-oxobutanoate + H2O  (cytosol)
   Genes: ERR2230108.contigs.RAST.CDS.2187

4. 3-methyl-2-oxobutanoate synthase, EC 2.3.3.13, 4.1.3.12
   3-Carboxy-3-hydroxy-4-methylpentanoate + CoA + H+ <-> 3-methyl-2-oxobutanoate + Acetyl-CoA + H2O  (cytosol)
   Genes: ERR2230108.contigs.RAST.CDS.313

5. Valine Transaminase, EC 2.6.1.42, 2.6.1.6
   2-Oxoglutarate + L-valine <-> 3-methyl-2-oxobutanoate + L-glutamate  (cytosol)
   Genes: ERR2230108.contigs.RAST.CDS.1580 or ERR2230108.contigs.RAST.CDS.2961

6. Isoleucine Transaminase, EC 2.6.1.42
   2-Oxoglutarate + L-isoleucine <-> 3-methyl-2-oxopentanoate + L-glutamate  (cytosol)
   Genes: ERR2230108.contigs.RAST.CDS.1580 or ERR2230108.contigs.RAST.CDS.2961

7. 2-oxoisovalerate dehydrogenase (acylating; 3-methyl-2-oxopentanoate), EC 1.2.1.25
   3-methyl-2-oxopentanoate + CoA + NAD+ -> 2-methylbutanoyl-CoA(4-) + CO2 + NADH  (cytosol)

8. Leucine Transaminase, EC 2.6.1.42, 2.6.1.6, 2.6.1.67
   2-Oxoglutarate + L-leucine <-> 4-methyl-2-oxopentanoate + L-glutamate  (cytosol)
   Genes: ERR2230108.contigs.RAST.CDS.2961 or ERR2230108.contigs.RAST.CDS.1580

9. 2-oxoisovalerate dehydrogenase (acylating; 4-methyl-2-oxopentaoate), EC 1.2.1.25
   4-methyl-2-oxopentanoate + CoA + NAD+ <-> CO2 + Isovaleryl-CoA + NADH  (cytosol)

10. Dihydroxy-acid dehydratase (2,3-dihydroxy-3-methylpentanoate), EC 4.2.1.9
   (R)-2,3-Dihydroxy-3-methylpentanoate -> 3-methyl-2-oxopentanoate + H2O  (cytosol)
   Genes: ERR2230108.contigs.RAST.CDS.2187

11. 3 hydroxyisobutyrate dehydrogenase, EC 1.1.1.31
   3-hydroxy-2-methylpropanoate + NAD+ -> 2-methyl-3-oxopropanoate + H+ + NADH  (cytosol)
   Genes: ERR2230108.contigs.RAST.CDS.365

12. 3-isopropylmalate dehydrogenase (EC 1.1.1.85)
   3-Carboxy-2-hydroxy-4-methylpentanoate + NAD+ <-> 3-Carboxy-4-methyl-2-oxopentanoate + H+ + NADH  (cytosol)
   Genes: ERR2230108.contigs.RAST.CDS.2186

13. 3-isopropylmalate dehydratase, EC 4.2.1.33
   3-Carboxy-2-hydroxy-4-methylpentanoate <-> 2-Isopropylmaleate + H2O  (cytosol)
   Genes: ERR2230108.contigs.RAST.CDS.2185 or ERR2230108.contigs.RAST.CDS.2184 or (ERR2230108.contigs.RAST.CDS.2184 and ERR2230108.contigs.RAST.CDS.2185)

14. 2-isopropylmalate hydratase, EC 4.2.1.33
   2-Isopropylmaleate + H2O <-> 3-Carboxy-3-hydroxy-4-methylpentanoate  (cytosol)
   Genes: ERR2230108.contigs.RAST.CDS.2185 or ERR2230108.contigs.RAST.CDS.2184 or (ERR2230108.contigs.RAST.CDS.2184 and ERR2230108.contigs.RAST.CDS.2185)

15. ketol-acid reductoisomerase (2,3-dihydroxy-3-methylbutanoate), EC 1.1.1.86
   (R)-2,3-Dihydroxy-3-methylbutanoate + NADP+ <-> (S)-2-Acetolactate + H+ + NADPH  (cytosol)
   Genes: ERR2230108.contigs.RAST.CDS.88 or ERR2230108.contigs.RAST.CDS.431 or ERR2230108.contigs.RAST.CDS.315 or ERR2230108.contigs.RAST.CDS.2183

16. 2-Acetolactate pyruvate-lyase (carboxylating), EC 2.2.1.6
   (S)-2-Acetolactate + Thiamine diphosphate <-> Hydroxy ethyl Thiamin diphosphate + Pyruvate  (cytosol)
   Genes: ERR2230108.contigs.RAST.CDS.2188 and ERR2230108.contigs.RAST.CDS.314

17. (S)-2-Aceto-2-hydroxybutanoate pyruvate-lyase (carboxylating), EC 2.2.1.6
   2-Oxobutanoate + Hydroxy ethyl Thiamin diphosphate <-> (S)-2-Aceto-2-hydroxybutanoate + Thiamine diphosphate  (cytosol)
   Genes: ERR2230108.contigs.RAST.CDS.2188 and ERR2230108.contigs.RAST.CDS.314

18. pyruvatethiamin diphosphate acetaldehydetransferase, EC 2.2.1.6
   H+ + Pyruvate + Thiamine diphosphate -> CO2 + Hydroxy ethyl Thiamin diphosphate  (cytosol)
   Genes: ERR2230108.contigs.RAST.CDS.2188 and ERR2230108.contigs.RAST.CDS.314

19. (S)-2-Acetolactate isomerase, EC 5.4.99.3, 1.1.1.86
   (S)-2-Acetolactate <-> 2-Oxo-3-hydroxyisovalerate  (cytosol)
   Genes: ERR2230108.contigs.RAST.CDS.2183 or ERR2230108.contigs.RAST.CDS.315 or ERR2230108.contigs.RAST.CDS.431 or ERR2230108.contigs.RAST.CDS.88

20. ketol-acid reductoisomerase (2,3-dihydroxy-3-methylbutanoate), EC 1.1.1.86
   (R)-2,3-Dihydroxy-3-methylbutanoate + NADP+ <-> 2-Oxo-3-hydroxyisovalerate + H+ + NADPH  (cytosol)
   Genes: ERR2230108.contigs.RAST.CDS.2183 or ERR2230108.contigs.RAST.CDS.431 or ERR2230108.contigs.RAST.CDS.88 or ERR2230108.contigs.RAST.CDS.315

Subsystem: Valine, leucine, and isoleucine metabolism